# Fatty acid metabolism - Dickeya chrysanthemi
KEGG pathway dze01212
Organism: Dickeya chrysanthemi (Prokaryotes > Bacteria > Enterobacteria > Dickeya)
Genes are placed on KEGG's reference pathway by orthology. The organism may not use every step.
Only part of this genome's gene assignments is listed here.
Class: Pathway map

beta-Oxidation (module M00087, complete in this genome)
Step 1: Palmitoyl-CoA => trans-Hexadec-2-enoyl-CoA. Reaction R01279.
Step 2: trans-Hexadec-2-enoyl-CoA <=> (S)-3-Hydroxyhexadecanoyl-CoA. (S)-3-Hydroxyhexadecanoyl-CoA <=> trans-Hexadec-2-enoyl-CoA + H2O (R04738, EC 4.2.1.17). Catalysed by 3-hydroxyacyl-CoA dehydrogenase / enoyl-CoA hydratase / 3-hydroxybutyryl-CoA epimerase / enoyl-CoA isomerase: Dd1591_3901.
Step 3: (S)-3-Hydroxyhexadecanoyl-CoA <=> 3-Oxopalmitoyl-CoA. (S)-3-Hydroxyhexadecanoyl-CoA + NAD+ <=> 3-Oxopalmitoyl-CoA + NADH + H+ (R04737, EC 1.1.1.35). Catalysed by 3-hydroxyacyl-CoA dehydrogenase / enoyl-CoA hydratase / 3-hydroxybutyryl-CoA epimerase / enoyl-CoA isomerase: Dd1591_3901.
Step 4: 3-Oxopalmitoyl-CoA <=> Tetradecanoyl-CoA + Acetyl-CoA. Tetradecanoyl-CoA + Acetyl-CoA <=> CoA + 3-Oxopalmitoyl-CoA (R03991, EC 2.3.1.16). Catalysed by acetyl-CoA acyltransferase: Dd1591_1340.
Step 5: Tetradecanoyl-CoA => trans-Tetradec-2-enoyl-CoA. Reaction R03990.
Step 6: trans-Tetradec-2-enoyl-CoA <=> (S)-3-Hydroxytetradecanoyl-CoA. (S)-3-Hydroxytetradecanoyl-CoA <=> trans-Tetradec-2-enoyl-CoA + H2O (R04740, EC 4.2.1.17). Catalysed by 3-hydroxyacyl-CoA dehydrogenase / enoyl-CoA hydratase / 3-hydroxybutyryl-CoA epimerase / enoyl-CoA isomerase: Dd1591_3901.
Step 7: (S)-3-Hydroxytetradecanoyl-CoA <=> 3-Oxotetradecanoyl-CoA. (S)-3-Hydroxytetradecanoyl-CoA + NAD+ <=> 3-Oxotetradecanoyl-CoA + NADH (R04739, EC 1.1.1.35). Catalysed by 3-hydroxyacyl-CoA dehydrogenase / enoyl-CoA hydratase / 3-hydroxybutyryl-CoA epimerase / enoyl-CoA isomerase: Dd1591_3901.
Step 8: 3-Oxotetradecanoyl-CoA <=> Lauroyl-CoA + Acetyl-CoA. Lauroyl-CoA + Acetyl-CoA <=> CoA + 3-Oxotetradecanoyl-CoA (R03858, EC 2.3.1.16). Catalysed by acetyl-CoA acyltransferase: Dd1591_1340.
Step 9: Lauroyl-CoA => 2-trans-Dodecenoyl-CoA. Reaction R03857.
Step 10: 2-trans-Dodecenoyl-CoA <=> (S)-3-Hydroxydodecanoyl-CoA. (S)-3-Hydroxydodecanoyl-CoA <=> 2-trans-Dodecenoyl-CoA + H2O (R04170, EC 4.2.1.17). Catalysed by 3-hydroxyacyl-CoA dehydrogenase / enoyl-CoA hydratase / 3-hydroxybutyryl-CoA epimerase / enoyl-CoA isomerase: Dd1591_3901.
Step 11: (S)-3-Hydroxydodecanoyl-CoA <=> 3-Oxododecanoyl-CoA. (S)-3-Hydroxydodecanoyl-CoA + NAD+ <=> 3-Oxododecanoyl-CoA + NADH + H+ (R04741, EC 1.1.1.35). Catalysed by 3-hydroxyacyl-CoA dehydrogenase / enoyl-CoA hydratase / 3-hydroxybutyryl-CoA epimerase / enoyl-CoA isomerase: Dd1591_3901.
Step 12: 3-Oxododecanoyl-CoA <=> Decanoyl-CoA + Acetyl-CoA. Decanoyl-CoA + Acetyl-CoA <=> CoA + 3-Oxododecanoyl-CoA (R04742, EC 2.3.1.16). Catalysed by acetyl-CoA acyltransferase: Dd1591_1340.
Step 13: Decanoyl-CoA => trans-Dec-2-enoyl-CoA. Reaction R04754.
Step 14: trans-Dec-2-enoyl-CoA <=> (S)-Hydroxydecanoyl-CoA. (S)-Hydroxydecanoyl-CoA <=> trans-Dec-2-enoyl-CoA + H2O (R04744, EC 4.2.1.17). Catalysed by 3-hydroxyacyl-CoA dehydrogenase / enoyl-CoA hydratase / 3-hydroxybutyryl-CoA epimerase / enoyl-CoA isomerase: Dd1591_3901.
Step 15: (S)-Hydroxydecanoyl-CoA <=> 3-Oxodecanoyl-CoA. Reaction R04743.
Step 16: 3-Oxodecanoyl-CoA <=> Octanoyl-CoA + Acetyl-CoA. Octanoyl-CoA + Acetyl-CoA <=> CoA + 3-Oxodecanoyl-CoA (R03778, EC 2.3.1.16). Catalysed by acetyl-CoA acyltransferase: Dd1591_1340.
Step 17: Octanoyl-CoA => trans-Oct-2-enoyl-CoA. Reaction R03777.
Step 18: trans-Oct-2-enoyl-CoA <=> (S)-3-Hydroxyoctanoyl-CoA. (S)-3-Hydroxyoctanoyl-CoA <=> trans-Oct-2-enoyl-CoA + H2O (R04746, EC 4.2.1.17). Catalysed by 3-hydroxyacyl-CoA dehydrogenase / enoyl-CoA hydratase / 3-hydroxybutyryl-CoA epimerase / enoyl-CoA isomerase: Dd1591_3901.
Step 19: (S)-3-Hydroxyoctanoyl-CoA <=> 3-Oxooctanoyl-CoA. (S)-3-Hydroxyoctanoyl-CoA + NAD+ <=> 3-Oxooctanoyl-CoA + NADH + H+ (R04745, EC 1.1.1.35). Catalysed by 3-hydroxyacyl-CoA dehydrogenase / enoyl-CoA hydratase / 3-hydroxybutyryl-CoA epimerase / enoyl-CoA isomerase: Dd1591_3901.
Step 20: 3-Oxooctanoyl-CoA <=> Hexanoyl-CoA + Acetyl-CoA. Hexanoyl-CoA + Acetyl-CoA <=> CoA + 3-Oxooctanoyl-CoA (R04747, EC 2.3.1.16). Catalysed by acetyl-CoA acyltransferase: Dd1591_1340.
Step 21: Hexanoyl-CoA => trans-Hex-2-enoyl-CoA. Reaction R04751.
Step 22: trans-Hex-2-enoyl-CoA <=> (S)-Hydroxyhexanoyl-CoA. (S)-Hydroxyhexanoyl-CoA <=> trans-Hex-2-enoyl-CoA + H2O (R04749, EC 4.2.1.17). Catalysed by 3-hydroxyacyl-CoA dehydrogenase / enoyl-CoA hydratase / 3-hydroxybutyryl-CoA epimerase / enoyl-CoA isomerase: Dd1591_3901.
Step 23: (S)-Hydroxyhexanoyl-CoA <=> 3-Oxohexanoyl-CoA. (S)-Hydroxyhexanoyl-CoA + NAD+ <=> 3-Oxohexanoyl-CoA + NADH + H+ (R04748, EC 1.1.1.35). Catalysed by 3-hydroxyacyl-CoA dehydrogenase / enoyl-CoA hydratase / 3-hydroxybutyryl-CoA epimerase / enoyl-CoA isomerase: Dd1591_3901.
Step 24: 3-Oxohexanoyl-CoA <=> Butanoyl-CoA + Acetyl-CoA. Acetyl-CoA + Butanoyl-CoA <=> CoA + 3-Oxohexanoyl-CoA (R01177, EC 2.3.1.16). Catalysed by acetyl-CoA acyltransferase: Dd1591_1340.
Step 25: Butanoyl-CoA <=> Crotonoyl-CoA. Reaction R01175.
Step 26: Crotonoyl-CoA <=> (S)-3-Hydroxybutanoyl-CoA. (S)-3-Hydroxybutanoyl-CoA <=> Crotonoyl-CoA + H2O (R03026, EC 4.2.1.17). Catalysed by 3-hydroxyacyl-CoA dehydrogenase / enoyl-CoA hydratase / 3-hydroxybutyryl-CoA epimerase / enoyl-CoA isomerase: Dd1591_3901.
Step 27: (S)-3-Hydroxybutanoyl-CoA <=> Acetoacetyl-CoA. (S)-3-Hydroxybutanoyl-CoA + NAD+ <=> Acetoacetyl-CoA + NADH + H+ (R01975, EC 1.1.1.35). Catalysed by 3-hydroxyacyl-CoA dehydrogenase / enoyl-CoA hydratase / 3-hydroxybutyryl-CoA epimerase / enoyl-CoA isomerase: Dd1591_3901.
Step 28: Acetoacetyl-CoA <=> Acetyl-CoA. 2 Acetyl-CoA <=> CoA + Acetoacetyl-CoA (R00238, EC 2.3.1.16). Catalysed by acetyl-CoA acyltransferase: Dd1591_1340.

Further reactions
  Acetyl-[acyl-carrier protein] + Malonyl-[acyl-carrier protein] => Acetoacetyl-[acp]. Acetyl-[acyl-carrier protein] + Malonyl-[acyl-carrier protein] <=> Acetoacetyl-[acp] + CO2 + Acyl-carrier protein (R04355, EC 2.3.1.179). Catalysed by 3-oxoacyl-[acyl-carrier-protein] synthase II: Dd1591_1625.
  Butyryl-[acp] + Malonyl-[acyl-carrier protein] => 3-Oxohexanoyl-[acp]. Butyryl-[acp] + Malonyl-[acyl-carrier protein] <=> 3-Oxohexanoyl-[acp] + CO2 + Acyl-carrier protein (R04952, EC 2.3.1.179). Catalysed by 3-oxoacyl-[acyl-carrier-protein] synthase II: Dd1591_1625.
  Hexanoyl-[acp] + Malonyl-[acyl-carrier protein] => 3-Oxooctanoyl-[acp]. Hexanoyl-[acp] + Malonyl-[acyl-carrier protein] <=> 3-Oxooctanoyl-[acp] + CO2 + Acyl-carrier protein (R04957, EC 2.3.1.179). Catalysed by 3-oxoacyl-[acyl-carrier-protein] synthase II: Dd1591_1625.
  Octanoyl-[acp] + Malonyl-[acyl-carrier protein] => 3-Oxodecanoyl-[acp]. Octanoyl-[acp] + Malonyl-[acyl-carrier protein] <=> 3-Oxodecanoyl-[acp] + CO2 + Acyl-carrier protein (R04960, EC 2.3.1.179). Catalysed by 3-oxoacyl-[acyl-carrier-protein] synthase II: Dd1591_1625.
  Decanoyl-[acp] + Malonyl-[acyl-carrier protein] => 3-Oxododecanoyl-[acp]. Decanoyl-[acp] + Malonyl-[acyl-carrier protein] <=> 3-Oxododecanoyl-[acp] + CO2 + Acyl-carrier protein (R04963, EC 2.3.1.179). Catalysed by 3-oxoacyl-[acyl-carrier-protein] synthase II: Dd1591_1625.
  Dodecanoyl-[acyl-carrier protein] + Malonyl-[acyl-carrier protein] => 3-Oxotetradecanoyl-[acp]. Dodecanoyl-[acyl-carrier protein] + Malonyl-[acyl-carrier protein] <=> 3-Oxotetradecanoyl-[acp] + CO2 + Acyl-carrier protein (R04726, EC 2.3.1.179). Catalysed by 3-oxoacyl-[acyl-carrier-protein] synthase II: Dd1591_1625.
  Tetradecanoyl-[acp] + Malonyl-[acyl-carrier protein] => 3-Oxohexadecanoyl-[acp]. Tetradecanoyl-[acp] + Malonyl-[acyl-carrier protein] <=> 3-Oxohexadecanoyl-[acp] + CO2 + Acyl-carrier protein (R04968, EC 2.3.1.179). Catalysed by 3-oxoacyl-[acyl-carrier-protein] synthase II: Dd1591_1625.
  Hexadecanoic acid => Palmitoyl-CoA. ATP + Hexadecanoic acid + CoA <=> AMP + Palmitoyl-CoA + Diphosphate (R01280, EC 6.2.1.3). Catalysed by long-chain-fatty-acid---CoA ligase: Dd1591_0595, Dd1591_1993.
  Hexadecanoyl-[acp] => 3-Oxostearoyl-[acp]. Hexadecanoyl-[acp] + Malonyl-[acyl-carrier protein] <=> 3-Oxostearoyl-[acp] + Acyl-carrier protein + CO2 (R07762, EC 2.3.1.179). Catalysed by 3-oxoacyl-[acyl-carrier-protein] synthase II: Dd1591_1625.

Modules complete in this genome
  beta-Oxidation, acyl-CoA synthesis (M00086)
  Fatty acid biosynthesis, elongation (M00083)
  beta-Oxidation (M00087)

Related pathways
  Citrate cycle (TCA cycle)
